A KEGG organism pathway
Organism: Brucella abortus NCTC 10505 (Prokaryotes > Bacteria > Alphaproteobacteria > Brucella)
Derived from the reference map by orthology, which does not show that the pathway is active here.

Reactions:
* D-Glucose 1-phosphate => UDP-glucose. UTP + D-Glucose 1-phosphate <=> Diphosphate + UDP-glucose (R00289, EC 2.7.7.9). Catalysed by UTP--glucose-1-phosphate uridylyltransferase: galU (DO78_3094).
* D-Glucose 1-phosphate <=> D-Glucose 6-phosphate (R08639, EC 5.4.2.2). Catalysed by phosphoglucomutase: pgm (DO78_2074).
* D-Glucose => D-Glucose 6-phosphate. ATP + D-Glucose <=> ADP + D-Glucose 6-phosphate (R00299, EC 2.7.1.2). Catalysed by glucokinase: glk (DO78_2868).
* D-Glucose 6-phosphate <=> D-Fructose 6-phosphate (R00771, EC 5.3.1.9). Catalysed by glucose-6-phosphate isomerase: DO78_243.
* D-Fructose => D-Fructose 6-phosphate. ATP + D-Fructose <=> ADP + D-Fructose 6-phosphate (R00760, EC 2.7.1.4). Catalysed by fructokinase: DO78_44.

The pathway described above: Starch and sucrose metabolism - Brucella abortus NCTC 10505
KEGG pathway babc00500
Class: Metabolism > Carbohydrate metabolism
